AGORA2 Enterococcus faecalis 7430821 4: Transport, extracellular (part 1 of 2)
Organism: Enterococcus faecalis 7430821 4
177 reactions and 186 genes.

reaction | equation | compartment | EC | gene rule | PMID
15DAPt: 1,5-Diaminopentane (cadaverine) export | 1,5-Diaminopentane [cytosol] => 1,5-Diaminopentane [extracellular space] | several | - | - | -
2OBUTt2r: 2-Oxobutanoate transport via proton symport, reversible | 2-Oxobutanoate [extracellular space] + proton [extracellular space] <=> 2-Oxobutanoate [cytosol] + proton [cytosol] | several | - | - | -
4ABZt2: 4-aminobenzoic acid transport via proton symport | 4-Aminobenzoate [extracellular space] + proton [extracellular space] => 4-Aminobenzoate [cytosol] + proton [cytosol] | several | - | - | -
5FURAt: 5-Fluorouracil transport via Faciliated Diffusion | 5-Fluorouracil [extracellular space] <=> 5-Fluorouracil [cytosol] | several | - | - | -
ACALDt: Acetaldehyde Reversible Transport | Acetaldehyde [extracellular space] <=> Acetaldehyde [cytosol] | several | - | - | -
ACGAMt2: N-acetylglucosamine transport via proton symport irreversible | N-acetyl-D-glucosamine [extracellular space] + proton [extracellular space] => N-acetyl-D-glucosamine [cytosol] + proton [cytosol] | several | - | - | -
ACGApts: N-Acetyl-D-glucosamine transport via PEP:Pyr PTS | N-acetyl-D-glucosamine [extracellular space] + Phosphoenolpyruvate [cytosol] => N-acetyl-D-glucosamine 6-phosphate(2-) [cytosol] + Pyruvate [cytosol] | several | 2.7.1.69 | QAA_RS12540 and unknown gene and (QAA_RS08860 or QAA_RS13390 or QAA_RS13395) and (QAA_RS08860 or QAA_RS13390 or QAA_RS13395) | -
PYRt2r: Transport of Pyruvate Reversible via Proton Symport | proton [extracellular space] + Pyruvate [extracellular space] <=> proton [cytosol] + Pyruvate [cytosol] | several | - | - | -
ACTNdiff: R acetoin diffusion | (R)-Acetoin [extracellular space] <=> (R)-Acetoin [cytosol] | several | - | - | -
ACtr: acetate transporter | Acetate [extracellular space] <=> Acetate [cytosol] | several | - | - | -
ADEt2: adenine transport in via proton symport | Adenine [extracellular space] + proton [extracellular space] => Adenine [cytosol] + proton [cytosol] | several | - | - | -
ADNCNT3tc: Adenosine Transport Cnt3 | Adenosine [extracellular space] + proton [extracellular space] <=> Adenosine [cytosol] + proton [cytosol] | several | - | - | -
ADOCBLabc: Adenosylcobalamin transport via ABC system | Adenosylcobalamin [extracellular space] + ATP [cytosol] + Water [cytosol] => Adenosylcobalamin [cytosol] + ADP [cytosol] + proton [cytosol] + hydrogenphosphate [cytosol] | several | - | 1151208.3.960_56.peg or 1151208.3.961_54.peg | -
ALAASPabc: L-alanyl-L-aspartate transport via ABC system | L-alanyl-L-aspartate [extracellular space] + ATP [cytosol] + Water [cytosol] => ADP [cytosol] + L-alanyl-L-aspartate [cytosol] + proton [cytosol] + hydrogenphosphate [cytosol] | several | - | (QAA_RS14275 or QAA_RS11645) or (QAA_RS11655 or QAA_RS14285) or (QAA_RS14270 or QAA_RS11650) or (QAA_RS07365 or QAA_RS08875 or QAA_RS14370 or QAA_RS14290 or QAA_RS10745 or QAA_RS12075 or QAA_RS15880 or QAA_RS11670 or QAA_RS03890 or QAA_RS14555) | -
ALAGLNabc: L-alanyl-L-glutamine transport via ABC system | L-alanyl-L-glutamine [extracellular space] + ATP [cytosol] + Water [cytosol] => ADP [cytosol] + L-alanyl-L-glutamine [cytosol] + proton [cytosol] + hydrogenphosphate [cytosol] | several | - | (QAA_RS11645 or QAA_RS14275) or (QAA_RS11655 or QAA_RS14285) or (QAA_RS11650 or QAA_RS14270) or (QAA_RS14555 or QAA_RS03890 or QAA_RS11670 or QAA_RS15880 or QAA_RS12075 or QAA_RS14290 or QAA_RS14370 or QAA_RS10745 or QAA_RS08875 or QAA_RS07365) | -
ALAGLUabc: L-alanyl-L-glutamate transport via ABC system | L-alanyl-L-glutamate [extracellular space] + ATP [cytosol] + Water [cytosol] => ADP [cytosol] + L-alanyl-L-glutamate [cytosol] + proton [cytosol] + hydrogenphosphate [cytosol] | several | - | (QAA_RS11645 or QAA_RS14275) or (QAA_RS11655 or QAA_RS14285) or (QAA_RS11650 or QAA_RS14270) or (QAA_RS03890 or QAA_RS14555 or QAA_RS11670 or QAA_RS15880 or QAA_RS07365 or QAA_RS08875 or QAA_RS14370 or QAA_RS14290 or QAA_RS10745 or QAA_RS12075) | -
ALAGLYabc: L-alanylglycine transport via ABC system | L-alanylglycine [extracellular space] + ATP [cytosol] + Water [cytosol] => ADP [cytosol] + L-alanylglycine [cytosol] + proton [cytosol] + hydrogenphosphate [cytosol] | several | - | (QAA_RS11645 or QAA_RS14275) or (QAA_RS11655 or QAA_RS14285) or (QAA_RS14270 or QAA_RS11650) or (QAA_RS03890 or QAA_RS14555 or QAA_RS11670 or QAA_RS15880 or QAA_RS07365 or QAA_RS08875 or QAA_RS14290 or QAA_RS14370 or QAA_RS10745 or QAA_RS12075) | -
ALAHISabc: L-alanyl-L-histidine transport via ABC system | L-alanyl-L-histidine [extracellular space] + ATP [cytosol] + Water [cytosol] => ADP [cytosol] + L-alanyl-L-histidine [cytosol] + proton [cytosol] + hydrogenphosphate [cytosol] | several | - | (QAA_RS11645 or QAA_RS14275) or (QAA_RS11655 or QAA_RS14285) or (QAA_RS11650 or QAA_RS14270) or (QAA_RS11670 or QAA_RS14555 or QAA_RS03890 or QAA_RS12075 or QAA_RS14290 or QAA_RS14370 or QAA_RS10745 or QAA_RS08875 or QAA_RS07365 or QAA_RS15880) | -
ALALEUabc: L-alanyl-L-leucine transport via ABC system | L-alanyl-L-leucine [extracellular space] + ATP [cytosol] + Water [cytosol] => ADP [cytosol] + L-alanyl-L-leucine [cytosol] + proton [cytosol] + hydrogenphosphate [cytosol] | several | - | (QAA_RS11645 or QAA_RS14275) or (QAA_RS11655 or QAA_RS14285) or (QAA_RS14270 or QAA_RS11650) or (QAA_RS12075 or QAA_RS14370 or QAA_RS14290 or QAA_RS10745 or QAA_RS08875 or QAA_RS07365 or QAA_RS15880 or QAA_RS11670 or QAA_RS14555 or QAA_RS03890) | -
ALAPAT4te: Transport of Alanine via Pat4 | L-alanine [extracellular space] <=> L-alanine [cytosol] | several | - | 1151208.3.1412.peg | -
ALATHRabc: L-alanyl-L-threonine transport via ABC system | L-alanyl-L-threonine [extracellular space] + ATP [cytosol] + Water [cytosol] => ADP [cytosol] + L-alanyl-L-threonine [cytosol] + proton [cytosol] + hydrogenphosphate [cytosol] | several | - | (QAA_RS14275 or QAA_RS11645) or (QAA_RS11655 or QAA_RS14285) or (QAA_RS11650 or QAA_RS14270) or (QAA_RS03890 or QAA_RS14555 or QAA_RS11670 or QAA_RS15880 or QAA_RS07365 or QAA_RS08875 or QAA_RS14290 or QAA_RS14370 or QAA_RS10745 or QAA_RS12075) | -
ALLTNt2r: Allatoin transport in via proton symport | Allantoin [extracellular space] + proton [extracellular space] <=> Allantoin [cytosol] + proton [cytosol] | several | - | QAA_RS13535 or QAA_RS14745 | -
ARBTpts: arbutin transport via PEP:Pyr PTS | Arbutin [extracellular space] + Phosphoenolpyruvate [cytosol] => Arbutin 6-phosphate [cytosol] + Pyruvate [cytosol] | several | - | (QAA_RS16460 or QAA_RS04470 or QAA_RS08405) and unknown gene and QAA_RS12540 and (QAA_RS08405 or QAA_RS16460 or QAA_RS04470) and (QAA_RS08405 or QAA_RS04470 or QAA_RS16460) | -
ARBabc: L-arabinose transport via ABC system | L-arabinose [extracellular space] + ATP [cytosol] + Water [cytosol] => ADP [cytosol] + L-arabinose [cytosol] + proton [cytosol] + hydrogenphosphate [cytosol] | several | 3.6.3.17 | (QAA_RS05640 and QAA_RS05635 and QAA_RS05630) or QAA_RS11515 | -
ARGabc: L-arginine transport via ABC system | L-arginine [extracellular space] + ATP [cytosol] + Water [cytosol] => ADP [cytosol] + L-arginine [cytosol] + proton [cytosol] + hydrogenphosphate [cytosol] | several | 3.6.3.21 | 1151208.3.1639_30.peg | -
r1667: Y+Lat2 Utilized Transport | L-arginine [extracellular space] + Ornithine [cytosol] <=> L-arginine [cytosol] + Ornithine [extracellular space] | several | - | 1151208.3.2418.peg | -
ARGt2: L arginine transport in via proton symport | L-arginine [extracellular space] + proton [extracellular space] => L-arginine [cytosol] + proton [cytosol] | several | - | - | -
ARSENBabc: arsenobetaine transport in via ABC system | Arsenobetaine [extracellular space] + ATP [cytosol] + Water [cytosol] => ADP [cytosol] + Arsenobetaine [cytosol] + proton [cytosol] + hydrogenphosphate [cytosol] | several | - | QAA_RS04275 and QAA_RS04280 and QAA_RS04275 | -
ASNt2r: L-asparagine reversible transport via proton symport | L-asparagine [extracellular space] + proton [extracellular space] <=> L-asparagine [cytosol] + proton [cytosol] | several | - | - | -
ASPt2r: L-aspartate reversible transport via proton symport | L-aspartate [extracellular space] + proton [extracellular space] <=> L-aspartate [cytosol] + proton [cytosol] | several | - | - | -
BHBtp: Transport of (R)-3-hydroxybutanoate [extraorganism-cytosol](passive) | (R)-3-hydroxybutyrate [extracellular space] <=> (R)-3-hydroxybutyrate [cytosol] | several | - | QAA_RS05445 | -
CAt4i: Calcium transport via proton antiport, irreversible | calcium(2+) [extracellular space] + proton [cytosol] => calcium(2+) [cytosol] + proton [extracellular space] | several | - | - | -
CBL1abc: Cob(1)alamin transport via ABC system | ATP [cytosol] + Cob(I)alamin [extracellular space] + Water [cytosol] => ADP [cytosol] + Cob(I)alamin [cytosol] + proton [cytosol] + hydrogenphosphate [cytosol] | several | 3.6.3.33 | unknown gene and QAA_RS08250 and QAA_RS08260 and QAA_RS08255 | -
CBL2abc: Cob(II)alamin transport via ABC system | ATP [cytosol] + Cob(II)alamin [extracellular space] + Water [cytosol] => ADP [cytosol] + Cob(II)alamin [cytosol] + proton [cytosol] + hydrogenphosphate [cytosol] | several | - | QAA_RS08250 and QAA_RS08260 and QAA_RS08255 | -
CD2abc1: cadmium transport out via ABC system | ATP [cytosol] + Cadmium [cytosol] + Water [cytosol] => ADP [cytosol] + Cadmium [extracellular space] + proton [cytosol] + hydrogenphosphate [cytosol] | several | 3.6.3.3, 3.6.3.46 | QAA_RS12315 or QAA_RS09080 or QAA_RS04350 or QAA_RS11820 | -
CELBpts: cellobiose transport via PEPPyr PTS | cellobiose [extracellular space] + Phosphoenolpyruvate [cytosol] => 6-Phospho-beta-D-glucosyl-(1,4)-D-glucose [cytosol] + Pyruvate [cytosol] | several | - | ((QAA_RS16570 or QAA_RS08770 or QAA_RS11045 or QAA_RS10265 or QAA_RS11995 or QAA_RS11015) and QAA_RS11020) or (QAA_RS11050 or QAA_RS11025 or QAA_RS07470 or QAA_RS10270) | -
CGLYabc: L-cysteinylglycine transport via ABC system | ATP [cytosol] + L-cysteinylglycine [extracellular space] + Water [cytosol] => ADP [cytosol] + L-cysteinylglycine [cytosol] + proton [cytosol] + hydrogenphosphate [cytosol] | several | - | (QAA_RS11645 or QAA_RS14275) or (QAA_RS14285 or QAA_RS11655) or (QAA_RS11650 or QAA_RS14270) or (QAA_RS15880 or QAA_RS08875 or QAA_RS07365 or QAA_RS12075 or QAA_RS10745 or QAA_RS14370 or QAA_RS14290 or QAA_RS03890 or QAA_RS14555 or QAA_RS11670) | -
CHLabc: choline transport via ABC system | ATP [cytosol] + Choline [extracellular space] + Water [cytosol] => ADP [cytosol] + Choline [cytosol] + proton [cytosol] + hydrogenphosphate [cytosol] | several | - | QAA_RS11855 and QAA_RS11860 and QAA_RS11870 and QAA_RS11865 | -
CHOLabc: Choline ABC transport | ATP [cytosol] + Choline sulfate [extracellular space] + Water [cytosol] => ADP [cytosol] + Choline sulfate [cytosol] + proton [cytosol] + hydrogenphosphate [cytosol] | several | - | QAA_RS11870 and QAA_RS11860 and QAA_RS11865 and QAA_RS11855 | -
CITt2: citrate transport in via proton symport | Citrate [extracellular space] + proton [extracellular space] => Citrate [cytosol] + proton [cytosol] | several | - | - | -
CO2t: CO2 Transporter via Diffusion | Carbon dioxide [extracellular space] <=> Carbon dioxide [cytosol] | several | - | - | -
COBALTt5: cobalt transport in/out via permease (no H+) | Co2+ [cytosol] <=> Co2+ [extracellular space] | several | - | QAA_RS11175 | -
CRNabc: L-carnitine transport via ABC system | ATP [cytosol] + L-Carnitine [extracellular space] + Water [cytosol] => ADP [cytosol] + L-Carnitine [cytosol] + proton [cytosol] + hydrogenphosphate [cytosol] | several | - | QAA_RS11855 and QAA_RS11865 and QAA_RS11860 and QAA_RS11870 | -
CSNt2: cytosine transport in via proton symport | cytosine [extracellular space] + proton [extracellular space] => cytosine [cytosol] + proton [cytosol] | several | - | QAA_RS13535 | -
CTBTabc: Crotono-betaine ABC transport | ATP [cytosol] + crotonobetaine [extracellular space] + Water [cytosol] => ADP [cytosol] + crotonobetaine [cytosol] + proton [cytosol] + hydrogenphosphate [cytosol] | several | - | QAA_RS04275 and QAA_RS04280 and QAA_RS04275 | -
CYSt2r: L-cysteine reversible transport via proton symport | L-cysteine [extracellular space] + proton [extracellular space] <=> L-cysteine [cytosol] + proton [cytosol] | several | - | - | -
DFDCYTDabc: Gemcitabine (2,2-difluorodeoxycytidine) Purine nucleoside ABC transporter | ATP [cytosol] + Gemcitabine [extracellular space] + Water [cytosol] => ADP [cytosol] + Gemcitabine [cytosol] + proton [cytosol] + hydrogenphosphate [cytosol] | several | - | 1151208.3.2396_25.peg or 1151208.3.2398_23.peg or 1151208.3.2399_22.peg or 1151208.3.2400_22.peg | -
DFDURIte: 2,2-Difluorodeoxyuridine export | 2,2-Difluorodeoxyuridine [cytosol] => 2,2-Difluorodeoxyuridine [extracellular space] | several | - | 1151208.3.2396_25.peg or 1151208.3.2398_23.peg or 1151208.3.2399_22.peg or 1151208.3.2400_22.peg | -
DOPA34DHPHEt: L-Dopa/Dopamine antiport | L-dopa [extracellular space] + Dopamine [cytosol] <=> L-dopa [cytosol] + Dopamine [extracellular space] | several | - | 1151208.3.1882.peg | -
DOPA34DHPHEt6: L-Dopa/Dopamine antiport via Na+ and proton | L-dopa [extracellular space] + Dopamine [cytosol] + proton [cytosol] + Sodium [extracellular space] <=> L-dopa [cytosol] + Dopamine [extracellular space] + proton [extracellular space] + Sodium [cytosol] | several | - | 1151208.3.1881.peg | -
DRIBabc: Deoxyribose transport via ABC system | ATP [cytosol] + 2-deoxy-D-ribose [extracellular space] + Water [cytosol] => ADP [cytosol] + 2-deoxy-D-ribose [cytosol] + proton [cytosol] + hydrogenphosphate [cytosol] | several | - | QAA_RS14930 and unknown genes | -
ETHAt2: Ethanolamine transport in via proton symport | Ethanolamine [extracellular space] + proton [extracellular space] => Ethanolamine [cytosol] + proton [cytosol] | several | - | QAA_RS08350 | -
ETOHt2r: ethanol reversible transport via proton symport | Ethanol [extracellular space] + proton [extracellular space] <=> Ethanol [cytosol] + proton [cytosol] | several | - | - | -
FCSNt: 5-fluorocytosine transport via Faciliated Diffusion | 5-Fluorocytosine [extracellular space] <=> 5-Fluorocytosine [cytosol] | several | - | - | -
FE2abc: iron (II) transport via ABC system | ATP [cytosol] + Fe2+ [extracellular space] + Water [cytosol] => ADP [cytosol] + Fe2+ [cytosol] + proton [cytosol] + hydrogenphosphate [cytosol] | several | - | QAA_RS17170 | -
FE3abc: iron (III) transport via ABC system | ATP [cytosol] + Fe3+ [extracellular space] + Water [cytosol] => ADP [cytosol] + Fe3+ [cytosol] + proton [cytosol] + hydrogenphosphate [cytosol] | several | 3.6.3.30 | - | -
FECRMabc: Ferrichrome transport via ABC module | ATP [cytosol] + Ferrichrome [extracellular space] + Water [cytosol] => ADP [cytosol] + Ferrichrome [cytosol] + proton [cytosol] + hydrogenphosphate [cytosol] | several | - | (QAA_RS14360 and QAA_RS14365 and (QAA_RS14355 or QAA_RS14350)) or unknown genes and QAA_RS15530 and unknown gene) | -
FOLABCCte: Folate Transport by ABCa11 | ATP [cytosol] + Folate [cytosol] + Water [cytosol] => ADP [cytosol] + Folate [extracellular space] + proton [cytosol] + hydrogenphosphate [cytosol] | several | - | 1151208.3.1594_25.peg | -
FOLte: Folate secretion | Folate [cytosol] => Folate [extracellular space] | several | - | - | -
FORt2r: formate transport in via proton symport | Formate [extracellular space] + proton [extracellular space] <=> Formate [cytosol] + proton [cytosol] | several | - | QAA_RS14420 or QAA_RS09150 | -
FRUpts: D-fructose transport via PEP:Pyr PTS | D-Fructose [extracellular space] + Phosphoenolpyruvate [cytosol] => D-Fructose 1-phosphate [cytosol] + Pyruvate [cytosol] | several | - | unknown gene and (QAA_RS08845 or QAA_RS08835 or QAA_RS12510) and (QAA_RS12510 or QAA_RS08840 or QAA_RS08835 or QAA_RS08845) and (QAA_RS08835 or QAA_RS12510 or QAA_RS08845) and QAA_RS12540 | -
FRUt1r: Transport of D-Fructose via Uniport | D-Fructose [extracellular space] <=> D-Fructose [cytosol] | several | - | - | -
GALTpts: Galactitol transport via PEP:Pyr PTS | galactitol [extracellular space] + Phosphoenolpyruvate [cytosol] => Galactitol 1-phosphate [cytosol] + Pyruvate [cytosol] | several | - | unknown genes and QAA_RS12540 and unknown genes | -
GALabc: D-galactose transport via ABC system | ATP [cytosol] + D-Galactose [extracellular space] + Water [cytosol] => ADP [cytosol] + D-Galactose [cytosol] + proton [cytosol] + hydrogenphosphate [cytosol] | several | 3.6.3.17 | - | -
GAMpts: D-glucosamine transport via PEP:Pyr PTS | D-Glucosamine [extracellular space] + Phosphoenolpyruvate [cytosol] => D-Glucosamine 6-phosphate [cytosol] + Pyruvate [cytosol] | several | - | QAA_RS12540 and unknown gene | -
GBBTNabc: gbbtn[c] ABC transport | ATP [cytosol] + gamma-butyrobetaine [extracellular space] + Water [cytosol] => ADP [cytosol] + gamma-butyrobetaine [cytosol] + proton [cytosol] + hydrogenphosphate [cytosol] | several | - | QAA_RS04275 and QAA_RS04275 and QAA_RS04280 | -
GLCNt2r: D-gluconate transport via proton symport, reversible | D-gluconate [extracellular space] + proton [extracellular space] <=> D-gluconate [cytosol] + proton [cytosol] | several | - | - | -
GLCabc: D-glucose transport via ABC system | ATP [cytosol] + D-glucose [extracellular space] + Water [cytosol] => ADP [cytosol] + D-glucose [cytosol] + proton [cytosol] + hydrogenphosphate [cytosol] | several | 3.6.3.17 | (QAA_RS05630 and QAA_RS05640 and QAA_RS05635) or QAA_RS11515 | -
GLCpts: D-glucose transport via PEP:Pyr PTS | D-glucose [extracellular space] + Phosphoenolpyruvate [cytosol] => D-Glucose 6-phosphate [cytosol] + Pyruvate [cytosol] | several | - | unknown genes and QAA_RS05055) or unknown genes and QAA_RS12540 and QAA_RS05055 and unknown gene) or ((QAA_RS11405 or QAA_RS16035) and (QAA_RS11405 or QAA_RS16035)) | -
GLNabc: L-glutamine transport via ABC system | ATP [cytosol] + L-glutamine [extracellular space] + Water [cytosol] => ADP [cytosol] + L-glutamine [cytosol] + proton [cytosol] + hydrogenphosphate [cytosol] | several | 3.6.3.21 | 1151208.3.895_24.peg | -
GLUt2r: L-glutamate transport via proton symport, reversible | L-glutamate [extracellular space] + proton [extracellular space] <=> L-glutamate [cytosol] + proton [cytosol] | several | - | QAA_RS16755 | -
GLYASNabc: Glycyl-L-asparagine transport via ABC system | ATP [cytosol] + Glycyl-L-asparagine [extracellular space] + Water [cytosol] => ADP [cytosol] + Glycyl-L-asparagine [cytosol] + proton [cytosol] + hydrogenphosphate [cytosol] | several | - | (QAA_RS11645 or QAA_RS14275) or (QAA_RS11655 or QAA_RS14285) or (QAA_RS11650 or QAA_RS14270) or (QAA_RS07365 or QAA_RS08875 or QAA_RS14370 or QAA_RS14290 or QAA_RS10745 or QAA_RS12075 or QAA_RS15880 or QAA_RS11670 or QAA_RS03890 or QAA_RS14555) | -
GLYASPabc: Glycyl-L-aspartate transport via ABC system | ATP [cytosol] + Glycyl-L-aspartate [extracellular space] + Water [cytosol] => ADP [cytosol] + Glycyl-L-aspartate [cytosol] + proton [cytosol] + hydrogenphosphate [cytosol] | several | - | (QAA_RS14275 or QAA_RS11645) or (QAA_RS14285 or QAA_RS11655) or (QAA_RS11650 or QAA_RS14270) or (QAA_RS12075 or QAA_RS14370 or QAA_RS10745 or QAA_RS14290 or QAA_RS08875 or QAA_RS07365 or QAA_RS15880 or QAA_RS11670 or QAA_RS14555 or QAA_RS03890) | -
GLYBabc: Glycine betaine transport via ABC system | ATP [cytosol] + glycine betaine [extracellular space] + Water [cytosol] => ADP [cytosol] + glycine betaine [cytosol] + proton [cytosol] + hydrogenphosphate [cytosol] | several | - | (QAA_RS04275 and QAA_RS04275 and QAA_RS04280) or QAA_RS12720 or QAA_RS12715 or QAA_RS04280 | -
GLYCYSabc: Gly-Cys ABC transporter | ATP [cytosol] + Gly-Cys [extracellular space] + Water [cytosol] => ADP [cytosol] + Gly-Cys [cytosol] + proton [cytosol] + hydrogenphosphate [cytosol] | several | - | (QAA_RS11645 or QAA_RS14275) or (QAA_RS11655 or QAA_RS14285) or (QAA_RS14270 or QAA_RS11650) or (QAA_RS08875 or QAA_RS07365 or QAA_RS12075 or QAA_RS14370 or QAA_RS14290 or QAA_RS10745 or QAA_RS15880 or QAA_RS11670 or QAA_RS03890 or QAA_RS14555) | -
GLYCt: Glycerol Transport via Channel | Glycerol [cytosol] <=> Glycerol [extracellular space] | several | - | QAA_RS07030 | -
GLYGLNabc: Glycyl-L-glutamine transport via ABC system | ATP [cytosol] + Glycyl-L-glutamine [extracellular space] + Water [cytosol] => ADP [cytosol] + Glycyl-L-glutamine [cytosol] + proton [cytosol] + hydrogenphosphate [cytosol] | several | - | (QAA_RS14275 or QAA_RS11645) or (QAA_RS14285 or QAA_RS11655) or (QAA_RS14270 or QAA_RS11650) or (QAA_RS11670 or QAA_RS03890 or QAA_RS14555 or QAA_RS08875 or QAA_RS07365 or QAA_RS12075 or QAA_RS14370 or QAA_RS14290 or QAA_RS10745 or QAA_RS15880) | -
GLYGLUabc: Glycyl-L-glutamate transport via ABC system | ATP [cytosol] + Glycyl-L-glutamate [extracellular space] + Water [cytosol] => ADP [cytosol] + Glycyl-L-glutamate [cytosol] + proton [cytosol] + hydrogenphosphate [cytosol] | several | - | (QAA_RS14275 or QAA_RS11645) or (QAA_RS11655 or QAA_RS14285) or (QAA_RS14270 or QAA_RS11650) or (QAA_RS11670 or QAA_RS03890 or QAA_RS14555 or QAA_RS07365 or QAA_RS08875 or QAA_RS10745 or QAA_RS14370 or QAA_RS14290 or QAA_RS12075 or QAA_RS15880) | -
GLYLEUPEPT1tc: Transport of Glycylleucine by the Apical Pept1 Amino Acid Transporters | Glycylleucine [extracellular space] + proton [extracellular space] => Glycylleucine [cytosol] + proton [cytosol] | several | - | (QAA_RS14275 or QAA_RS11645) or (QAA_RS14285 or QAA_RS11655) or (QAA_RS11650 or QAA_RS14270) or (QAA_RS14555 or QAA_RS03890 or QAA_RS11670 or QAA_RS15880 or QAA_RS14290 or QAA_RS14370 or QAA_RS10745 or QAA_RS12075 or QAA_RS07365 or QAA_RS08875) | -
GLYMETabc: Glycyl-L-methionine transport via ABC system | ATP [cytosol] + Glycyl-L-methionine [extracellular space] + Water [cytosol] => ADP [cytosol] + Glycyl-L-methionine [cytosol] + proton [cytosol] + hydrogenphosphate [cytosol] | several | - | (QAA_RS11645 or QAA_RS14275) or (QAA_RS14285 or QAA_RS11655) or (QAA_RS11650 or QAA_RS14270) or (QAA_RS11670 or QAA_RS03890 or QAA_RS14555 or QAA_RS08875 or QAA_RS07365 or QAA_RS12075 or QAA_RS14290 or QAA_RS14370 or QAA_RS10745 or QAA_RS15880) | -
GLYPHEabc: Glycyl-L-phenylalanine transport via ABC system | ATP [cytosol] + Glycylphenylalanine [extracellular space] + Water [cytosol] => ADP [cytosol] + Glycylphenylalanine [cytosol] + proton [cytosol] + hydrogenphosphate [cytosol] | several | - | (QAA_RS11645 or QAA_RS14275) or (QAA_RS11655 or QAA_RS14285) or (QAA_RS14270 or QAA_RS11650) or (QAA_RS15880 or QAA_RS08875 or QAA_RS07365 or QAA_RS12075 or QAA_RS14370 or QAA_RS14290 or QAA_RS10745 or QAA_RS03890 or QAA_RS14555 or QAA_RS11670) | -